D-Alanine metabolism in an organism or community that the file does not name
Subsystem of bin5.fa_assembly.RAST.mdl (vicru93/Community-scale-metabolic-modelling-in-AD), a genome-scale metabolic model of an organism or community that the file does not name. It holds 3 reactions and 12 genes.
The model file names no subsystems; reactions are grouped by the subsystem or pathway that their identifiers have in BiGG, VMH, KEGG or MetaCyc, so a group may be only a fragment of its pathway.

1. alanine racemase (rxn00283_c0), EC 5.1.1.1
   L-Alanine <=> D-Alanine  (cytosol)
   Genes: (bin5.fa_assembly.RAST.CDS.2667_mRNA and bin5.fa_assembly.RAST.CDS.2886_mRNA and bin5.fa_assembly.RAST.CDS.2886 and bin5.fa_assembly.RAST.CDS.827_mRNA and bin5.fa_assembly.RAST.CDS.827 and bin5.fa_assembly.RAST.CDS.2667) or (bin5.fa_assembly.RAST.CDS.1403_mRNA and bin5.fa_assembly.RAST.CDS.1403)
   Rhea 20252; KEGG R00401; MetaNetX MNXR95693

2. D-Alanine:2-oxoglutarate aminotransferase (rxn00849_c0), EC 2.6.1.21
   2-Oxoglutarate + D-Alanine <=> Pyruvate + D-Glutamate  (cytosol)
   Genes: bin5.fa_assembly.RAST.CDS.851_mRNA and bin5.fa_assembly.RAST.CDS.851
   Rhea 15872; KEGG R01148; MetaNetX MNXR95696

3. D-AlanineD-Alanine ligase (ADP-forming) (rxn00851_c0), EC 6.3.2.4
   ATP + 2 D-Alanine => ADP + Phosphate + H+ + Ala-Ala  (cytosol)
   Genes: bin5.fa_assembly.RAST.CDS.729 and bin5.fa_assembly.RAST.CDS.729_mRNA
   Rhea 11227; KEGG R01150; MetaNetX MNXR95678

Genes: bin5.fa_assembly.RAST.CDS.851_mRNA, bin5.fa_assembly.RAST.CDS.851, bin5.fa_assembly.RAST.CDS.2667_mRNA, bin5.fa_assembly.RAST.CDS.2886_mRNA, bin5.fa_assembly.RAST.CDS.2886, bin5.fa_assembly.RAST.CDS.827_mRNA, bin5.fa_assembly.RAST.CDS.827, bin5.fa_assembly.RAST.CDS.2667, bin5.fa_assembly.RAST.CDS.1403_mRNA, bin5.fa_assembly.RAST.CDS.1403, bin5.fa_assembly.RAST.CDS.729, bin5.fa_assembly.RAST.CDS.729_mRNA